One subsystem of output (mishakula-group/BioEMMA_article), a genome-scale metabolic model of an organism or community that the file does not name: 6 reactions and 6 genes.

- UDP-N-acetylglucosamine + HMA -> UDP-3-O-(beta-hydroxymyristoyl)-N-acetylglucosamine + ACP in the cytosol. (R)-3-Hydroxytetradecanoly-[acyl-carrier-protein]:UDP-N-acetyl-glucosamine 3-O-(3-hydroxytetradecanoyl)transferase (EC 2.3.1.129), encoded by BJKHBEAE_01672.
- H2O + UDP-3-O-(beta-hydroxymyristoyl)-N-acetylglucosamine <-> Acetate + UDP-3-O-(beta-hydroxymyristoyl)-D-glucosamine in the cytosol. UDP-3-O-[(3R)-3-hydroxymyristoyl]-N-acetylglucosamine amidohydrolase (EC 3.5.1.108), encoded by BJKHBEAE_01589.
- UDP-3-O-(beta-hydroxymyristoyl)-D-glucosamine + HMA -> H+ + UDP-2,3-bis(3-hydroxytetradecanoyl)glucosamine + ACP in the cytosol. (3R)-3-hydroxymyristoyl-[acyl-carrier protein]:UDP-3-O-[(3R)-3-hydroxymyristoyl]-alpha-D-glucosamine N-acetyltransferase (EC 2.3.1.191), encoded by BJKHBEAE_01670.
- H2O + UDP-2,3-bis(3-hydroxytetradecanoyl)glucosamine -> 2 H+ + UMP + Lipid X in the cytosol. UDP-2,3-bis[(3R)-3-hydroxymyristoyl]-alpha-D-glucosamine 2,3-bis[(3R)-3-hydroxymyristoyl]-beta-D-glucosaminyl 1-phosphate phosphohydrolase (EC 3.6.1.54), encoded by BJKHBEAE_03824.
- UDP-2,3-bis(3-hydroxytetradecanoyl)glucosamine + Lipid X <-> UDP + Lipid A disaccharide in the cytosol. UDP-2,3-bis(3-hydroxytetradecanoyl)glucosamine:2,3-bis-(3-hydroxytetradecanoyl)-alpha-D-glucosaminyl-1-phosphate 2,3-bis(3-hydroxytetradecanoyl)-glucosaminyltransferase (EC 2.4.1.182), encoded by BJKHBEAE_01673.
- ATP + Lipid A disaccharide -> H+ + ADP + Lipid IV(A) in the cytosol. ATP:2,3,2',3'-tetrakis(3-hydroxytetradecanoyl)-D-glucosaminyl-beta-D-1,6-glucosaminyl-alpha-phosphate 4-O'-phosphotransferase (EC 2.7.1.130), encoded by BJKHBEAE_00488.

Genes: BJKHBEAE_03824, BJKHBEAE_01589, BJKHBEAE_01673, BJKHBEAE_00488, BJKHBEAE_01670, BJKHBEAE_01672

Subsystem: lipid IVA biosynthesis (generic)